Reactions with no subsystem in an organism or community that the file does not name (part 8 of 8)
Subsystem of Model Exported from COBRA Toolbox (pwendering/COMMIT), a genome-scale metabolic model of an organism or community that the file does not name. It holds 1737 reactions and 1016 genes.

1524. MNXR101433_e
   H2O + Two linked disacharide pentapeptide and tripeptide murein units (uncrosslinked, middle of chain) -> D-Alanine + Two linked disacharide tetrapeptide and tripeptide murein units (uncrosslinked, middle of chain)  (extracellular space)
   Genes: Soil777|Soil777.peg.1467

1525. MNXR101627_e
   Two linked disacharide tetrapeptide and tripeptide murein units (uncrosslinked, middle of chain) -> N-Acetyl-D-glucosamine(anhydrous)N-Acetylmuramyl-tetrapeptide + N-Acetyl-D-glucosamine(anhydrous)N-Acetylmuramyl-tripeptide  (extracellular space)
   Genes: Soil777|Soil777.peg.2481

1526. MNXR95543_e
   H2O + N-Acetyl-D-glucosamine(anhydrous)N-Acetylmuramyl-tripeptide -> N-Acetyl-D-glucosamine(anhydrous)N-Acetylmuramic acid + L-alanine-D-glutamate-meso-2,6-diaminoheptanedioate  (extracellular space)

1527. MNXR101428_e
   Three linked disacharide pentapeptide murein units (uncrosslinked, middle of chain) -> 2 D-Alanine + Three disacharide linked murein units (pentapeptide crosslinked tetrapeptide (A2pm->D-ala) tetrapeptide corsslinked tetrapeptide (A2pm->D-ala)) (middle of chain)  (extracellular space)
   Genes: Soil777|Soil777.peg.1467

1528. MNXR101430_e
   H2O + Three disacharide linked murein units (pentapeptide crosslinked tetrapeptide (A2pm->D-ala) tetrapeptide corsslinked tetrapeptide (A2pm->D-ala)) (middle of chain) -> D-Alanine + Three disacharide linked murein units (tetrapeptide crosslinked tetrapeptide (A2pm->D-ala) & tetrapeptide corsslinked tetrapeptide (A2pm->D-ala)) (middle of chain)  (extracellular space)
   Genes: Soil777|Soil777.peg.1467

1529. MNXR101437_e
   H2O + Three disacharide linked murein units (tetrapeptide crosslinked tetrapeptide (A2pm->D-ala) & tetrapeptide corsslinked tetrapeptide (A2pm->D-ala)) (middle of chain) -> Three disacharide linked murein units (tetrapeptide crosslinked tetrapeptide (A2pm->D-ala), one uncrosslinked tetrapaptide) (middle of chain)  (extracellular space)
   Genes: Soil777|Soil777.peg.2528

1530. MNXR101629_e
   Three disacharide linked murein units (tetrapeptide crosslinked tetrapeptide (A2pm->D-ala), one uncrosslinked tetrapaptide) (middle of chain) -> Two disacharide linked murein units, tetrapeptide corsslinked tetrapeptide (A2pm->D-ala) (middle of chain) + N-Acetyl-D-glucosamine(anhydrous)N-Acetylmuramyl-tetrapeptide  (extracellular space)
   Genes: Soil777|Soil777.peg.2481 or (Soil777|Soil777.peg.1250 and Soil777|Soil777.peg.2444) or (Soil777|Soil777.peg.1276 and Soil777|Soil777.peg.1277)

1531. MNXR101431_e
   H2O + Two linked disacharide pentapeptide murein units (uncrosslinked, middle of chain) -> D-Alanine + Two linked disacharide pentapeptide and tetrapeptide murein units (uncrosslinked, middle of chain)  (extracellular space)
   Genes: Soil777|Soil777.peg.1467

1532. MNXR101456_c
   H+ + 0.5 O2 + NADPH -> H2O + NADP+  (cytosol)
   Genes: Soil777|Soil777.peg.1265

1533. MNXR101861_c
   H2O + NAD+ -> 2 H+ + AMP + NMN  (cytosol)
   Genes: Soil777|Soil777.peg.1558 and Soil777|Soil777.peg.1559 and Soil777|Soil777.peg.1560 and Soil777|Soil777.peg.1561 and Soil777|Soil777.peg.1562 and Soil777|Soil777.peg.1563 and Soil777|Soil777.peg.1565 and Soil777|Soil777.peg.1566 and Soil777|Soil777.peg.1567 and Soil777|Soil777.peg.1568 and Soil777|Soil777.peg.1569 and Soil777|Soil777.peg.1570 and Soil777|Soil777.peg.1571

1534. MNXR101969_c
   H2O + NMN -> Ammonium + Nicotinate D-ribonucleotide  (cytosol)
   Genes: Soil777|Soil777.peg.3836

1535. MNXR101971_c
   H2O + NMN -> H+ + Alpha-D-Ribose 5-phosphate + Nicotinamide  (cytosol)
   Genes: Soil777|Soil777.peg.1491

1536. MNXR101977_c
   H2O + Nicotinamide -> Ammonium + Nicotinate  (cytosol)
   Genes: Soil777|Soil777.peg.2430

1537. MNXR101970_c
   H2O + NMN -> N Ribosylnicotinamide C11H15N2O5 + Phosphate  (cytosol)
   Genes: Soil777|Soil777.peg.1377

1538. MNXR104069_c
   N Ribosylnicotinamide C11H15N2O5 + ATP -> H+ + NMN + ADP  (cytosol)
   Genes: Soil777|Soil777.peg.4122

1539. MNXR95841_c
   H+ + ATP + NMN -> Diphosphate + NAD+  (cytosol)
   Genes: Soil777|Soil777.peg.1633 or Soil777|Soil777.peg.1410 or Soil777|Soil777.peg.1292 or Soil777|Soil777.peg.3621 or Soil777|Soil777.peg.3380 or Soil777|Soil777.peg.3557

1540. MNXR103048_c
   N Ribosylnicotinamide C11H15N2O5 + Phosphate -> H+ + Nicotinamide + Alpha-D-Ribose 1-phosphate  (cytosol)
   Genes: Soil777|Soil777.peg.3348

1541. MNXR101870_c
   H+ + NADH + Ubiquinone -> Ubiquinol + NAD+  (cytosol)
   Genes: Soil777|Soil777.peg.9

1542. MNXR101871_c
   H+ + NADH + Menaquinone 7 C46H64O2 -> Menaquinol 7 C46H66O2 + NAD+  (cytosol)
   Genes: Soil777|Soil777.peg.9

1543. MNXR101872_c
   H+ + NADH + Ubiquinone-8 -> Ubiquinol-8 + NAD+  (cytosol)
   Genes: Soil777|Soil777.peg.9

1544. MNXR101882_c
   ATP + NAD+ -> H+ + NADP+ + ADP  (cytosol)
   Genes: Soil777|Soil777.peg.3175

1545. MNXR101891_c
   H+ + Ubiquinone-8 + NADPH -> Ubiquinol-8 + NADP+  (cytosol)
   Genes: Soil777|Soil777.peg.2131 and Soil777|Soil777.peg.2132

1546. MNXR101898_c
   NADPH + NAD+ -> NADH + NADP+  (cytosol)
   Genes: Soil777|Soil777.peg.1552 or Soil777|Soil777.peg.1918 or Soil777|Soil777.peg.2189 or Soil777|Soil777.peg.2236 or Soil777|Soil777.peg.3326 or Soil777|Soil777.peg.6 or Soil777|Soil777.peg.7 or Soil777|Soil777.peg.8 or Soil777|Soil777.peg.9 or (Soil777|Soil777.peg.4 and Soil777|Soil777.peg.9) or (Soil777|Soil777.peg.6 and Soil777|Soil777.peg.9) or (Soil777|Soil777.peg.4 and Soil777|Soil777.peg.6 and Soil777|Soil777.peg.9)

1547. MNXR96119_c
   ATP + GDP <-> GTP + ADP  (cytosol)

1548. MNXR101948_c
   H+ <->  (cytosol)
   Genes: Soil777|Soil777.peg.1449

1549. MNXR101949_c
   H+ + Ammonium hydroxide <-> Ammonium + H2O  (cytosol)
   Genes: Soil777|Soil777.peg.792 or (Soil777|Soil777.peg.4472 and Soil777|Soil777.peg.4474 and Soil777|Soil777.peg.541)

1550. MNXR96131_c
   H2O + ATP -> H+ + ADP + Phosphate  (cytosol)
   Genes: Soil777|Soil777.peg.2548

1551. MNXR102043_c
   H2O + GTP -> H+ + GDP + Phosphate  (cytosol)
   Genes: Soil777|Soil777.peg.549

1552. MNXR102052_c
   H2O + GTP -> H+ + Diphosphate + GMP  (cytosol)
   Genes: Soil777|Soil777.peg.4048

1553. MNXR102054_c
   H2O + ATP -> H+ + Diphosphate + AMP  (cytosol)
   Genes: Soil777|Soil777.peg.549

1554. MNXR102058_c
   H2O + GTP -> Inorganic triphosphate + Guanosine  (cytosol)
   Genes: Soil777|Soil777.peg.984 or (Soil777|Soil777.peg.2837 and Soil777|Soil777.peg.988 and Soil777|Soil777.peg.989)

1555. MNXR102190_c
   H+ + Orotidine 5'-phosphate -> CO2 + UMP  (cytosol)

1556. MNXR102560_e
   H2O + Phosphatidylglycerophosphate (didodecanoyl, n-C12:0) -> Phosphatidylglycerol (didodecanoyl, n-C12:0) + Phosphate  (extracellular space)

1557. MNXR96781_e
   2 Phosphatidylglycerol (didodecanoyl, n-C12:0) <-> Glycerol + Cardiolipin (tetradodecanoyl, n-C12:0)  (extracellular space)
   Genes: Soil777|Soil777.peg.2605 or Soil777|Soil777.peg.3722 or Soil777|Soil777.peg.4179

1558. MNXR96774_e
   H2O + Cardiolipin (tetradodecanoyl, n-C12:0) -> H+ + Phosphatidylglycerol (didodecanoyl, n-C12:0) + 1,2-didodecanoyl-sn-glycerol 3-phosphate  (extracellular space)

1559. MNXR102981_e
   Phosphatidylglycerol (didodecanoyl, n-C12:0) + H2O -> H+ + Dodecanoate (n-C12:0) + 2-Acyl-sn-glycero-3-phosphoglycerol (n-C12:0)  (extracellular space)

1560. MNXR102347_e
   H2O + 1,2-didodecanoyl-sn-glycerol 3-phosphate -> 1,2-Diacyl-sn-glycerol (didodecanoyl, n-C12:0) + Phosphate  (extracellular space)

1561. MNXR96782_e
   2 Phosphatidylglycerol (ditetradecanoyl, n-C14:0) <-> Glycerol + Cardiolipin (tetratetradecanoyl, n-C14:0)  (extracellular space)
   Genes: Soil777|Soil777.peg.2605 or Soil777|Soil777.peg.3722 or Soil777|Soil777.peg.4179

1562. MNXR96775_e
   H2O + Cardiolipin (tetratetradecanoyl, n-C14:0) -> H+ + 1,2-ditetradecanoyl-sn-glycerol 3-phosphate + Phosphatidylglycerol (ditetradecanoyl, n-C14:0)  (extracellular space)

1563. MNXR102348_e
   H2O + 1,2-ditetradecanoyl-sn-glycerol 3-phosphate -> 1,2-Diacyl-sn-glycerol (ditetradecanoyl, n-C14:0) + Phosphate  (extracellular space)

1564. MNXR102982_e
   H2O + Phosphatidylglycerol (ditetradecanoyl, n-C14:0) -> H+ + Tetradecanoate (n-C14:0) + 2-Acyl-sn-glycero-3-phosphoglycerol (n-C14:0)  (extracellular space)

1565. MNXR96783_e
   2 Phosphatidylglycerol (ditetradec-7-enoyl, n-C14:1) <-> Glycerol + Cardiolipin (tetratetradec-7-enoyl, n-C14:1)  (extracellular space)
   Genes: Soil777|Soil777.peg.2605 or Soil777|Soil777.peg.3722 or Soil777|Soil777.peg.4179

1566. MNXR96776_e
   H2O + Cardiolipin (tetratetradec-7-enoyl, n-C14:1) -> H+ + Phosphatidylglycerol (ditetradec-7-enoyl, n-C14:1) + 1,2-ditetradec-7-enoyl-sn-glycerol 3-phosphate  (extracellular space)

1567. MNXR102983_e
   H2O + Phosphatidylglycerol (ditetradec-7-enoyl, n-C14:1) -> H+ + 2-Acyl-sn-glycero-3-phosphoglycerol (n-C14:1) + Tetradecenoate (n-C14:1)  (extracellular space)

1568. MNXR102349_e
   H2O + 1,2-ditetradec-7-enoyl-sn-glycerol 3-phosphate -> 1,2-Diacyl-sn-glycerol (ditetradec-7-enoyl, n-C14:1) + Phosphate  (extracellular space)

1569. MNXR102969_e
   H2O + 1,2-ditetradec-7-enoyl-sn-glycerol 3-phosphate -> 2-tetradec-7-enoyl-sn-glycerol 3-phosphate + Tetradecenoate (n-C14:1)  (extracellular space)

1570. MNXR96784_e
   2 Phosphatidylglycerol (dihexadecanoyl, n-C16:0) <-> Glycerol + Cardiolipin (tetrahexadecanoyl, n-C16:0)  (extracellular space)
   Genes: Soil777|Soil777.peg.2605 or Soil777|Soil777.peg.3722 or Soil777|Soil777.peg.4179

1571. MNXR96777_e
   H2O + Cardiolipin (tetrahexadecanoyl, n-C16:0) -> H+ + 1,2-dihexadecanoyl-sn-glycerol 3-phosphate + Phosphatidylglycerol (dihexadecanoyl, n-C16:0)  (extracellular space)

1572. MNXR102350_e
   1,2-dihexadecanoyl-sn-glycerol 3-phosphate + H2O -> 1,2-Diacyl-sn-glycerol (dihexadecanoyl, n-C16:0) + Phosphate  (extracellular space)

1573. MNXR102984_e
   H2O + Phosphatidylglycerol (dihexadecanoyl, n-C16:0) -> H+ + Hexadecanoate (n-C16:0) + 2-Acyl-sn-glycero-3-phosphoglycerol (n-C16:0)  (extracellular space)

1574. MNXR96786_e
   2 Phosphatidylglycerol (dihexadec-9-enoyl, n-C16:1) <-> Glycerol + Cardiolipin (tetrahexadec-9-enoyl, n-C16:1)  (extracellular space)

1575. MNXR96778_e
   H2O + Cardiolipin (tetrahexadec-9-enoyl, n-C16:1) -> H+ + Phosphatidylglycerol (dihexadec-9-enoyl, n-C16:1) + 1,2-dihexadec-9-enoyl-sn-glycerol 3-phosphate  (extracellular space)
   Genes: Soil777|Soil777.peg.2605 or Soil777|Soil777.peg.3722 or Soil777|Soil777.peg.4179

1576. MNXR102985_e
   H2O + Phosphatidylglycerol (dihexadec-9-enoyl, n-C16:1) -> H+ + 2-Acyl-sn-glycero-3-phosphoglycerol (n-C16:1) + Hexadecenoate (n-C16:1)  (extracellular space)

1577. MNXR102353_e
   H2O + 1,2-dihexadec-9-enoyl-sn-glycerol 3-phosphate -> 1,2-Diacyl-sn-glycerol (dihexadec-9-enoyl, n-C16:1) + Phosphate  (extracellular space)
   Genes: Soil777|Soil777.peg.81

1578. MNXR102971_e
   H2O + 1,2-dihexadec-9-enoyl-sn-glycerol 3-phosphate -> 2-hexadec-9-enoyl-sn-glycerol 3-phosphate + Hexadecenoate (n-C16:1)  (extracellular space)

1579. MNXR96787_e
   2 Phosphatidylglycerol (dioctadecanoyl, n-C18:0) <-> Glycerol + Cardiolipin (tetraoctadecanoyl, n-C18:0)  (extracellular space)

1580. MNXR96779_e
   H2O + Cardiolipin (tetraoctadecanoyl, n-C18:0) -> H+ + 1,2-dioctadecanoyl-sn-glycerol 3-phosphate + Phosphatidylglycerol (dioctadecanoyl, n-C18:0)  (extracellular space)
   Genes: Soil777|Soil777.peg.2605 or Soil777|Soil777.peg.3722 or Soil777|Soil777.peg.4179

1581. MNXR102354_e
   H2O + 1,2-dioctadecanoyl-sn-glycerol 3-phosphate -> 1,2-Diacyl-sn-glycerol (dioctadecanoyl, n-C18:0) + Phosphate  (extracellular space)
   Genes: Soil777|Soil777.peg.1315 or Soil777|Soil777.peg.3795 or Soil777|Soil777.peg.4262 or (Soil777|Soil777.peg.4261 and Soil777|Soil777.peg.4262)

1582. MNXR102986_e
   H2O + Phosphatidylglycerol (dioctadecanoyl, n-C18:0) -> H+ + 2-Acyl-sn-glycero-3-phosphoglycerol (n-C18:0) + Octadecanoate (n-C18:0)  (extracellular space)
   Genes: Soil777|Soil777.peg.3664 or (Soil777|Soil777.peg.3664 and Soil777|Soil777.peg.3671)

1583. MNXR96788_e
   2 Phosphatidylglycerol (dioctadec-11-enoyl, n-C18:1) <-> Glycerol + Cardiolipin (tetraoctadec-11-enoyl, n-C18:1)  (extracellular space)
   Genes: none (spontaneous)

1584. MNXR96780_e
   H2O + Cardiolipin (tetraoctadec-11-enoyl, n-C18:1) -> H+ + Phosphatidylglycerol (dioctadec-11-enoyl, n-C18:1) + 1,2-dioctadec-11-enoyl-sn-glycerol 3-phosphate  (extracellular space)
   Genes: Soil777|Soil777.peg.2605 or Soil777|Soil777.peg.3722 or Soil777|Soil777.peg.4179

1585. MNXR102987_e
   Phosphatidylglycerol (dioctadec-11-enoyl, n-C18:1) + H2O -> H+ + Octadecenoate (n-C18:1) + 2-Acyl-sn-glycero-3-phosphoglycerol (n-C18:1)  (extracellular space)
   Genes: Soil777|Soil777.peg.1166 or Soil777|Soil777.peg.1296 or Soil777|Soil777.peg.4485

1586. MNXR102356_e
   H2O + 1,2-dioctadec-11-enoyl-sn-glycerol 3-phosphate -> 1,2-Diacyl-sn-glycerol (dioctadec-11-enoyl, n-C18:1) + Phosphate  (extracellular space)

1587. MNXR102995_e
   H2O + 1,2-dioctadec-11-enoyl-sn-glycerol 3-phosphate -> H+ + Octadecenoate (n-C18:1) + 1-octadec-11-enoyl-sn-glycerol 3-phosphate  (extracellular space)

1588. MNXR101147_e
   H2O + 1-octadec-11-enoyl-sn-glycerol 3-phosphate -> H+ + Octadecenoate (n-C18:1) + Glycerol 3-phosphate  (extracellular space)
   Genes: Soil777|Soil777.peg.2734

1589. MNXR102561_e
   H2O + Phosphatidylglycerophosphate (ditetradecanoyl, n-C14:0) -> Phosphatidylglycerol (ditetradecanoyl, n-C14:0) + Phosphate  (extracellular space)

1590. MNXR102562_e
   H2O + Phosphatidylglycerophosphate (ditetradec-7-enoyl, n-C14:1) -> Phosphatidylglycerol (ditetradec-7-enoyl, n-C14:1) + Phosphate  (extracellular space)

1591. MNXR102563_e
   H2O + Phosphatidylglycerophosphate (dihexadecanoyl, n-C16:0) -> Phosphatidylglycerol (dihexadecanoyl, n-C16:0) + Phosphate  (extracellular space)

1592. MNXR102565_e
   H2O + Phosphatidylglycerophosphate (dihexadec-9-enoyl, n-C16:1) -> Phosphatidylglycerol (dihexadec-9-enoyl, n-C16:1) + Phosphate  (extracellular space)

1593. MNXR102566_e
   H2O + Phosphatidylglycerophosphate (dioctadecanoyl, n-C18:0) -> Phosphatidylglycerol (dioctadecanoyl, n-C18:0) + Phosphate  (extracellular space)

1594. MNXR102567_e
   H2O + Phosphatidylglycerophosphate (dioctadec-11-enoyl, n-C18:1) -> Phosphatidylglycerol (dioctadec-11-enoyl, n-C18:1) + Phosphate  (extracellular space)

1595. MNXR102974_e
   H2O + Phosphatidylethanolamine (didodecanoyl, n-C12:0) -> H+ + Dodecanoate (n-C12:0) + 2-Acyl-sn-glycero-3-phosphoethanolamine (n-C12:0)  (extracellular space)

1596. MNXR102975_e
   H2O + Phosphatidylethanolamine (ditetradecanoyl, n-C14:0) -> H+ + Tetradecanoate (n-C14:0) + 2-Acyl-sn-glycero-3-phosphoethanolamine (n-C14:0)  (extracellular space)

1597. MNXR102976_e
   H2O + Phosphatidylethanolamine (ditetradec-7-enoyl, n-C14:1) -> H+ + 2-Acyl-sn-glycero-3-phosphoethanolamine (n-C14:1) + Tetradecenoate (n-C14:1)  (extracellular space)

1598. MNXR102977_e
   H2O + Phosphatidylethanolamine (dihexadecanoyl, n-C16:0) -> H+ + Hexadecanoate (n-C16:0) + 2-Acyl-sn-glycero-3-phosphoethanolamine (n-C16:0)  (extracellular space)

1599. MNXR102978_e
   H2O + Phosphatidylethanolamine (dihexadec-9enoyl, n-C16:1) -> H+ + 2-Acyl-sn-glycero-3-phosphoethanolamine (n-C16:1) + Hexadecenoate (n-C16:1)  (extracellular space)

1600. MNXR102979_e
   H2O + Phosphatidylethanolamine (dioctadecanoyl, n-C18:0) -> H+ + Octadecanoate (n-C18:0) + 2-Acyl-sn-glycero-3-phosphoethanolamine (n-C18:0)  (extracellular space)

1601. MNXR102980_e
   H2O + Phosphatidylethanolamine (dioctadec-11-enoyl, n-C18:1) -> H+ + Octadecenoate (n-C18:1) + 2-Acyl-sn-glycero-3-phosphoethanolamine (n-C18:1)  (extracellular space)

1602. MNXR100808_c
   Diphosphate + H2O -> H+ + 2 Phosphate  (cytosol)
   Genes: Soil777|Soil777.peg.2238 or Soil777|Soil777.peg.2242

1603. MNXR103113_c
   Diphosphate + ATP -> Inorganic triphosphate + ADP  (cytosol)
   Genes: Soil777|Soil777.peg.3854

1604. MNXR103114_c
   ATP + Phosphate -> Diphosphate + ADP  (cytosol)
   Genes: Soil777|Soil777.peg.3854

1605. MNXR103394_c
   H+ + Ubiquinone + NADPH -> Ubiquinol + NADP+  (cytosol)
   Genes: Soil777|Soil777.peg.521

1606. MNXR104240_c
   H+ + ATP + Sulfate -> Diphosphate + Adenosine 5'-phosphosulfate  (cytosol)
   Genes: Soil777|Soil777.peg.4208 or (Soil777|Soil777.peg.146 and Soil777|Soil777.peg.4207) or (Soil777|Soil777.peg.4206 and Soil777|Soil777.peg.4207 and Soil777|Soil777.peg.4208)

1607. MNXR95159_c
   Adenosine 5'-phosphosulfate + ATP -> H+ + 3'-Phosphoadenylyl sulfate + ADP  (cytosol)
   Genes: Soil777|Soil777.peg.826

1608. MNXR96322_c
   H2O + 3'-Phosphoadenylyl sulfate <-> Adenosine 5'-phosphosulfate + Phosphate  (cytosol)
   Genes: Soil777|Soil777.peg.3902 or Soil777|Soil777.peg.1401

1609. MNXR104241_c
   H2O + ATP + GTP + Sulfate <-> Diphosphate + Adenosine 5'-phosphosulfate + GDP + Phosphate  (cytosol)

1610. MNXR138822_c
   D-Sorbitol + NAD+ -> H+ + NADH + D-Fructose  (cytosol)
   Genes: Soil777|Soil777.peg.4385 or Soil777|Soil777.peg.664 or Soil777|Soil777.peg.850

1611. MNXR138841_c
   Sucrose + H2O -> D-Glucose + D-Fructose  (cytosol)
   Genes: Soil777|Soil777.peg.4401 or Soil777|Soil777.peg.713 or Soil777|Soil777.peg.715 or (Soil777|Soil777.peg.713 and Soil777|Soil777.peg.715) or (Soil777|Soil777.peg.1577 and Soil777|Soil777.peg.1578 and Soil777|Soil777.peg.1579 and Soil777|Soil777.peg.1580)

1612. MNXR105230_c
   H+ + NADH + O2 + Toluene -> H2O + Benzyl alcohol + NAD+  (cytosol)

1613. MNXR96362_c
   Benzyl alcohol + NAD+ <-> H+ + NADH + Benzaldehyde  (cytosol)
   Genes: Soil777|Soil777.peg.3590

1614. MNXR96365_c
   H2O + Benzaldehyde + NAD+ -> 2 H+ + NADH + Benzoate  (cytosol)
   Genes: Soil777|Soil777.peg.1933

1615. MNXR96359_c
   H+ + NADH + Benzoate + O2 -> Cis-1,2-Dihydroxycyclohexa-3,5-diene-1-carboxylate + NAD+  (cytosol)
   Genes: Soil777|Soil777.peg.2661

1616. MNXR96366_c
   Cis-1,2-Dihydroxycyclohexa-3,5-diene-1-carboxylate + NAD+ -> NADH + CO2 + Catechol  (cytosol)

1617. MNXR109719_c
   H+ + Benzoate + O2 + NADPH -> Cis-1,2-Dihydroxycyclohexa-3,5-diene-1-carboxylate + NADP+  (cytosol)
   Genes: Soil777|Soil777.peg.3406 or (Soil777|Soil777.peg.3914 and Soil777|Soil777.peg.3912)

1618. MNXR96223_c
   CoA + Benzoate + ATP -> Diphosphate + AMP + Benzoyl-CoA  (cytosol)
   Genes: Soil777|Soil777.peg.948

1619. MNXR104630_c
   Ubiquinone-8 + FADH2 -> H+ + Ubiquinol-8 + FAD  (cytosol)
   Genes: Soil777|Soil777.peg.382

1620. MNXR106659_c
   NADP+ + Pretyrosine -> CO2 + NADPH + L-Tyrosine  (cytosol)
   Genes: Soil777|Soil777.peg.1319 or (Soil777|Soil777.peg.4262 and Soil777|Soil777.peg.1319)

1621. MNXR141834_c
   3 H2O + GTP -> 3 H+ + Diphosphate + Formate + 2 5 Diamino 6 5 phosphoribosylamino 4 pyrimidineone  (cytosol)
   Genes: (Soil777|Soil777.peg.3912 and Soil777|Soil777.peg.3406) or Soil777|Soil777.peg.3914

1622. MNXR141996_c
   H+ + H2O + 2 5 Diamino 6 5 phosphoribosylamino 4 pyrimidineone -> Ammonium + 5-Amino-6-(5'-phosphoribosylamino)uracil  (cytosol)
   Genes: Soil777|Soil777.peg.2504

1623. MNXR102037_c
   AMP + H2O -> Adenosine + Phosphate  (cytosol)
   Genes: Soil777|Soil777.peg.3766 or Soil777|Soil777.peg.1115 or Soil777|Soil777.peg.4013 or Soil777|Soil777.peg.656 or Soil777|Soil777.peg.2891 or Soil777|Soil777.peg.3308 or Soil777|Soil777.peg.3556 or Soil777|Soil777.peg.3250 or Soil777|Soil777.peg.3340 or Soil777|Soil777.peg.471

1624. MNXR100453_c
   H2O + GTP -> H+ + Formate + 7 8 Dihydroneopterin 3 triphosphate  (cytosol)
   Genes: Soil777|Soil777.peg.2188

1625. MNXR102034_c
   H2O + CMP -> Cytidine + Phosphate  (cytosol)
   Genes: Soil777|Soil777.peg.3766 or Soil777|Soil777.peg.1115 or Soil777|Soil777.peg.4013 or Soil777|Soil777.peg.3308 or Soil777|Soil777.peg.2891 or Soil777|Soil777.peg.656 or Soil777|Soil777.peg.3556 or Soil777|Soil777.peg.3250 or Soil777|Soil777.peg.3340 or Soil777|Soil777.peg.471

1626. MNXR97039_c
   H+ + H2O + Cytidine -> Ammonium + Uridine  (cytosol)
   Genes: Soil777|Soil777.peg.3318

1627. MNXR97041_c
   ATP + Cytidine -> H+ + CMP + ADP  (cytosol)
   Genes: Soil777|Soil777.peg.233

1628. MNXR97042_c
   Cytidine + GTP -> H+ + GDP + CMP  (cytosol)

1629. MNXR96455_c
   2 Hydrogen peroxide -> 2 H2O + O2  (cytosol)
   Genes: Soil777|Soil777.peg.3643

1630. MNXR134508_c
   2 3 Dihydroxy 3 methylvalerate -> H2O + (S)-3-Methyl-2-oxopentanoate  (cytosol)
   Genes: (Soil777|Soil777.peg.3912 and Soil777|Soil777.peg.3914) or Soil777|Soil777.peg.3406

1631. MNXR106443_c
   H2O + NADP+ + 2 5 Dioxopentanoate -> 2 H+ + 2-Oxoglutarate + NADPH  (cytosol)
   Genes: Soil777|Soil777.peg.2125

1632. MNXR141961_c
   H+ + ADP + deoxyribose 5 phosphate <-> Deoxyribose C5H10O4 + ATP  (cytosol)
   Genes: Soil777|Soil777.peg.4303

1633. MNXR126494_c
   Deoxyribose C5H10O4 + ATP -> H+ + 2-Deoxy-D-ribose 5-phosphate + ADP  (cytosol)
   Genes: Soil777|Soil777.peg.967

1634. MNXR97787_c
   2-Deoxy-D-ribose 5-phosphate -> Glyceraldehyde 3-phosphate + Acetaldehyde  (cytosol)
   Genes: Soil777|Soil777.peg.3771

1635. MNXR108080_c
   FAD + trans 4 Hydroxy L proline <-> 3 Hydroxy L 1 pyrroline 5 carboxylate + FADH2  (cytosol)
   Genes: Soil777|Soil777.peg.1635 and Soil777|Soil777.peg.1636

1636. MNXR102616_c
   3 Hydroxy L 1 pyrroline 5 carboxylate + 2 H2O + NAD+ <-> H+ + NADH + erythro-4-hydroxy-L-glutamate  (cytosol)
   Genes: Soil777|Soil777.peg.804 or Soil777|Soil777.peg.2188

1637. MNXR105368_c
   3 Hydroxy L 1 pyrroline 5 carboxylate + 2 H2O + NADP+ <-> H+ + NADPH + erythro-4-hydroxy-L-glutamate  (cytosol)
   Genes: Soil777|Soil777.peg.739

1638. MNXR100698_c
   NAD+ + 2 trans 4 Hydroxy L proline <-> H+ + NADH + 3 Hydroxy L 1 pyrroline 5 carboxylate  (cytosol)
   Genes: Soil777|Soil777.peg.2520

1639. MNXR100699_c
   NADP+ + 2 trans 4 Hydroxy L proline <-> H+ + 3 Hydroxy L 1 pyrroline 5 carboxylate + NADPH  (cytosol)
   Genes: Soil777|Soil777.peg.2712 or Soil777|Soil777.peg.2713

1640. MNXR142315_c
   H+ + H2O + L 2 Lysophosphatidylethanolamine -> Octadecanoate (n-C18:0) + Glycerophosphoethanolamine  (cytosol)
   Genes: Soil777|Soil777.peg.2155

1641. MNXR138935_c
   H2O + GTP -> Formamidopyrimidine nucleoside triphosphate  (cytosol)
   Genes: Soil777|Soil777.peg.1488

1642. MNXR107913_c
   H+ + ALCTT + NADPH <-> NADP+ + 2 3 Dihydroxy isovalerate  (cytosol)
   Genes: Soil777|Soil777.peg.2504

1643. MNXR106867_c
   2 3 Dihydroxy isovalerate -> H2O + 3-Methyl-2-oxobutanoate  (cytosol)
   Genes: Soil777|Soil777.peg.822

1644. MNXR106658_c
   Pretyrosine + NAD+ -> NADH + CO2 + L-Tyrosine  (cytosol)
   Genes: Soil777|Soil777.peg.3631

1645. MNXR101798_c
   H2O + NADP+ -> NAD+ + Phosphate  (cytosol)
   Genes: Soil777|Soil777.peg.143

1646. MNXR101935_c
   UDP + ATP -> UTP + ADP  (cytosol)
   Genes: Soil777|Soil777.peg.2609 or Soil777|Soil777.peg.3816

1647. MNXR106950_c
   HMG CoA -> Acetoacetate + Acetyl-CoA  (cytosol)
   Genes: Soil777|Soil777.peg.626

1648. MNXR112370_c
   H+ + NADPH + 2,5-didehydro-D-gluconate -> 2-keto-L-gulonate + NADP+  (cytosol)
   Genes: Soil777|Soil777.peg.2836 or Soil777|Soil777.peg.4540

1649. MNXR140067_c
   H+ + ATP + α-D-glucopyranose 1-phosphate -> Diphosphate + ADPglucose  (cytosol)
   Genes: Soil777|Soil777.peg.1187 or Soil777|Soil777.peg.2766

1650. MNXR105262_c
   xylitol + NAD+ <-> H+ + NADH + D-Xylulose  (cytosol)
   Genes: Soil777|Soil777.peg.735

1651. MNXR132633_c
   D-Xylose <-> D-Xylulose  (cytosol)
   Genes: Soil777|Soil777.peg.3992

1652. MNXR106570_c
   H2O + Aldehydes + NAD+ -> 2 H+ + NADH + 4 a carboxylate  (cytosol)
   Genes: Soil777|Soil777.peg.828 or Soil777|Soil777.peg.854 or Soil777|Soil777.peg.1257

1653. MNXR106615_c
   H2O + Aldehydes + NADP+ -> 2 H+ + NADPH + 4 a carboxylate  (cytosol)
   Genes: Soil777|Soil777.peg.1258

1654. MNXR122012_c
   BCAA-dehydrogenase-DH-lipoyl + NAD+ <-> H+ + NADH + BCAA-dehydrogenase-lipoyl  (cytosol)
   Genes: Soil777|Soil777.peg.3454

1655. MNXR122568_c
   H+ + (2S)-Methylsuccinyl-CoA + ETF-Oxidized -> 2-methylfumaryl-CoA + ETF-Reduced  (cytosol)
   Genes: Soil777|Soil777.peg.2677

1656. MNXR123304_c
   Ubiquinone + (S)-Dihydroorotate -> Ubiquinol + Orotate  (cytosol)
   Genes: Soil777|Soil777.peg.1185

1657. MNXR113841_c
   NAD+ + (R,S)-2,3-butanediol <-> H+ + NADH + R Acetoin C4H8O2  (cytosol)
   Genes: Soil777|Soil777.peg.170

1658. MNXR95419_c
   R Acetoin C4H8O2 + NAD+ -> H+ + NADH + Diacetyl  (cytosol)
   Genes: Soil777|Soil777.peg.1052 and Soil777|Soil777.peg.1053

1659. MNXR112524_c
   H+ + NADH + Diacetyl -> (S)-acetoin + NAD+  (cytosol)
   Genes: Soil777|Soil777.peg.4186

1660. MNXR113840_c
   NAD+ + (R,S)-2,3-butanediol <-> H+ + NADH + (S)-acetoin  (cytosol)
   Genes: Soil777|Soil777.peg.1490

1661. MNXR95421_c
   NADP+ + R Acetoin C4H8O2 -> H+ + Diacetyl + NADPH  (cytosol)

1662. MNXR103440_c
   all-trans-retinol + NADP+ <-> H+ + all-trans-retinal + NADPH  (cytosol)
   Genes: Soil777|Soil777.peg.1559 or Soil777|Soil777.peg.1560 or Soil777|Soil777.peg.1563 or Soil777|Soil777.peg.1571

1663. MNXR103439_c
   all-trans-retinol + NAD+ <-> H+ + NADH + all-trans-retinal  (cytosol)
   Genes: Soil777|Soil777.peg.1273 or Soil777|Soil777.peg.1272

1664. MNXR140180_c
   Cellobiose + H2O -> 2 D-glucopyranose  (cytosol)
   Genes: Soil777|Soil777.peg.1634

1665. MNXR123242_c
   2 Ubiquinol + O2 -> 2 Ubiquinone + 2 H2O  (cytosol)
   Genes: Soil777|Soil777.peg.1873

1666. RXN-19778_c
   Ubiquinol + Hydrogen peroxide -> Ubiquinone + 2 H2O  (cytosol)
   Genes: Soil777|Soil777.peg.738

1667. MNXR106753_c
   CoA + ATP + Propionate -> Diphosphate + AMP + Propanoyl-CoA  (cytosol)
   Genes: Soil777|Soil777.peg.47

1668. MNXR97424_c
   (S)-Dihydroorotate + NAD+ -> H+ + NADH + Orotate  (cytosol)
   Genes: Soil777|Soil777.peg.3132

1669. MNXR116104_c
   D-3-HYDROXYACYL-COA <-> L-3-HYDROXYACYL-COA  (cytosol)
   Genes: Soil777|Soil777.peg.3506 or Soil777|Soil777.peg.3507

1670. MNXR100551_c
   L-3-HYDROXYACYL-COA + NAD+ <-> H+ + NADH + 3-KETOACYL-COA  (cytosol)
   Genes: Soil777|Soil777.peg.1658

1671. MNXR100457_c
   ATP + GTP -> AMP + Guanosine 3'-diphosphate 5'-triphosphate  (cytosol)
   Genes: Soil777|Soil777.peg.739

1672. MNXR100094_c
   Guanosine 3'-diphosphate 5'-triphosphate + H2O -> H+ + Diphosphate + GTP  (cytosol)
   Genes: Soil777|Soil777.peg.521

1673. MNXR100099_c
   Guanosine 3'-diphosphate 5'-triphosphate + H2O -> H+ + Guanosine 3',5'-bis(diphosphate) + Phosphate  (cytosol)
   Genes: Soil777|Soil777.peg.2061 or Soil777|Soil777.peg.2062 or Soil777|Soil777.peg.3490 or Soil777|Soil777.peg.4262 or Soil777|Soil777.peg.1315 or Soil777|Soil777.peg.1319 or Soil777|Soil777.peg.3489

1674. MNXR95958_c
   H+ + Pretyrosine -> CO2 + H2O + L-Phenylalanine  (cytosol)
   Genes: Soil777|Soil777.peg.366

1675. MNXR126077_c
   H2O + NAD+ + L-Phenylalanine -> H+ + NADH + 2 Ammonium + 3-phenyl-2-oxopropanoate  (cytosol)
   Genes: Soil777|Soil777.peg.4218

1676. MNXR139979_c
   2 Sucrose + H2O -> beta-D-fructofuranose + D-glucopyranose  (cytosol)
   Genes: Soil777|Soil777.peg.3348

1677. MNXR97432_c
   H2O + 5,6-dihydrouracil <-> H+ + 3-ureidopropanoate  (cytosol)
   Genes: Soil777|Soil777.peg.1978 or Soil777|Soil777.peg.2426

1678. MNXR96347_c
   2 H+ + H2O + 3-ureidopropanoate -> CO2 + Beta-Alanine + 2 Ammonium  (cytosol)
   Genes: Soil777|Soil777.peg.3637 or Soil777|Soil777.peg.1412

1679. MNXR95743_c
   H2O + phenylacetaldehyde + NAD+ <-> 2 H+ + NADH + phenylacetate  (cytosol)
   Genes: Soil777|Soil777.peg.3386 or Soil777|Soil777.peg.3461

1680. MNXR95742_c
   H2O + phenylacetaldehyde + NADP+ <-> H+ + phenylacetate + NADPH  (cytosol)
   Genes: Soil777|Soil777.peg.3321

1681. MNXR139130_c
   H2O + (4-hydroxyphenyl)acetaldehyde + NAD+ -> 2 H+ + NADH + (4-hydroxyphenyl)acetate  (cytosol)
   Genes: Soil777|Soil777.peg.2712 or Soil777|Soil777.peg.2713

1682. MNXR139131_c
   H2O + (4-hydroxyphenyl)acetaldehyde + NADP+ <-> H+ + (4-hydroxyphenyl)acetate + NADPH  (cytosol)
   Genes: Soil777|Soil777.peg.2712 or Soil777|Soil777.peg.2713

1683. MNXR102509_c
   ATP + D Tagatose 6 phosphate -> H+ + D Tagatose 1 6 biphosphate + ADP  (cytosol)
   Genes: Soil777|Soil777.peg.3746

1684. MNXR94831_c
   3,4-dihydroxyphenylacetaldehyde + H2O + NAD+ -> 2 H+ + NADH + 3-4-Dihydroxyphenylacetate  (cytosol)
   Genes: Soil777|Soil777.peg.334

1685. MNXR94839_c
   3,4-dihydroxyphenylacetaldehyde + H2O + NADP+ <-> H+ + NADPH + 3-4-Dihydroxyphenylacetate  (cytosol)
   Genes: Soil777|Soil777.peg.1788

1686. MNXR109188_c
   3,4-dihydroxyphenylglycolaldehyde + H2O + NAD+ -> 2 H+ + NADH + 3,4-dihydroxymandelate  (cytosol)
   Genes: Soil777|Soil777.peg.1400

1687. MNXR109189_c
   3,4-dihydroxyphenylglycolaldehyde + H2O + NADP+ <-> H+ + 3,4-dihydroxymandelate + NADPH  (cytosol)
   Genes: Soil777|Soil777.peg.1400

1688. MNXR109196_c
   3-methoxy-4-hydroxyphenylglycolaldehyde + H2O + NAD+ -> 2 H+ + NADH + vanillyl mandelate  (cytosol)
   Genes: Soil777|Soil777.peg.1633 or Soil777|Soil777.peg.1410 or Soil777|Soil777.peg.1292 or Soil777|Soil777.peg.3621 or Soil777|Soil777.peg.3380 or Soil777|Soil777.peg.3557 or Soil777|Soil777.peg.1200

1689. MNXR109197_c
   3-methoxy-4-hydroxyphenylglycolaldehyde + H2O + NADP+ <-> H+ + vanillyl mandelate + NADPH  (cytosol)
   Genes: Soil777|Soil777.peg.934 or Soil777|Soil777.peg.928

1690. MNXR139904_c
   H+ + NADH + biphenyl + O2 -> NAD+ + cis-3-phenylcyclohexa-3,5-diene-1,2-diol  (cytosol)
   Genes: Soil777|Soil777.peg.3056

1691. MNXR109437_c
   H+ + biphenyl + O2 + NADPH <-> NADP+ + cis-3-phenylcyclohexa-3,5-diene-1,2-diol  (cytosol)
   Genes: Soil777|Soil777.peg.3051

1692. MNXR111251_c
   3 H+ + 15-cis-4,4'-diapophytoene + 3 FAD <-> all-trans-4,4'-diaponeurosporene + 3 FADH2  (cytosol)
   Genes: Soil777|Soil777.peg.3538

1693. MNXR113156_c
   H+ + all-trans-4,4'-diaponeurosporene + FAD -> all-trans-4,4'-diapolycopene + FADH2  (cytosol)
   Genes: Soil777|Soil777.peg.3421 or Soil777|Soil777.peg.2962

1694. MNXR113103_c
   4 H+ + 15-cis-4,4'-diapophytoene + 4 FAD <-> all-trans-4,4'-diapolycopene + 4 FADH2  (cytosol)
   Genes: Soil777|Soil777.peg.2282

1695. MNXR113111_c
   D-3-HYDROXYACYL-COA <-> TRANS-D2-ENOYL-COA + H2O  (cytosol)
   Genes: Soil777|Soil777.peg.2334 or Soil777|Soil777.peg.4129

1696. MNXR107667_c
   TRANS-D2-ENOYL-COA + H2O -> L-3-HYDROXYACYL-COA  (cytosol)
   Genes: Soil777|Soil777.peg.2470 or Soil777|Soil777.peg.2699

1697. MNXR113131_c
   H+ + 15-cis-4,4'-diapophytoene + FAD -> all-trans-4,4'-diapophytofluene + FADH2  (cytosol)
   Genes: Soil777|Soil777.peg.1557

1698. MNXR113154_c
   H+ + all-trans-4,4'-diapophytofluene + FAD -> all-trans-4,4'-diapo-zeta-carotene + FADH2  (cytosol)
   Genes: Soil777|Soil777.peg.2962

1699. MNXR113155_c
   H+ + all-trans-4,4'-diapo-zeta-carotene + FAD -> all-trans-4,4'-diaponeurosporene + FADH2  (cytosol)
   Genes: Soil777|Soil777.peg.3621 or Soil777|Soil777.peg.3380 or Soil777|Soil777.peg.3557

1700. MNXR100722_c
   17beta-estradiol + NAD+ <-> H+ + NADH + estrone  (cytosol)
   Genes: Soil777|Soil777.peg.4097

1701. MNXR100715_c
   17beta-estradiol + NADP+ <-> H+ + estrone + NADPH  (cytosol)
   Genes: Soil777|Soil777.peg.3085

1702. MNXR108578_c
   2 H+ + 2 NADH + anthraniloyl-CoA + O2 <-> 2-amino-5-oxocyclohex-1-enecarboxyl-CoA + H2O + 2 NAD+  (cytosol)
   Genes: Soil777|Soil777.peg.521

1703. MNXR108579_c
   2 H+ + anthraniloyl-CoA + O2 + 2 NADPH <-> 2-amino-5-oxocyclohex-1-enecarboxyl-CoA + H2O + 2 NADP+  (cytosol)
   Genes: Soil777|Soil777.peg.1700

1704. MNXR95866_c
   ATP + molybdopterin -> N-((R)-4-Phosphopantothenoyl)-L-cysteine + ADP  (cytosol)
   Genes: Soil777|Soil777.peg.373

1705. MNXR109194_c
   H2O + 3-Methoxy-4-hydroxyphenylacetaldehyde + NAD+ <-> H+ + NADH + homovanillate  (cytosol)
   Genes: Soil777|Soil777.peg.3085

1706. MNXR109195_c
   H2O + 3-Methoxy-4-hydroxyphenylacetaldehyde + NADP+ <-> H+ + homovanillate + NADPH  (cytosol)
   Genes: Soil777|Soil777.peg.1400

1707. MNXR109434_c
   H+ + NADH + O2 + 4-Chlorobiphenyl <-> cis-2,3-Dihydro-2,3-dihydroxy-4'-chlorobiphenyl + NAD+  (cytosol)
   Genes: Soil777|Soil777.peg.1633 or Soil777|Soil777.peg.1410 or Soil777|Soil777.peg.1292 or Soil777|Soil777.peg.3621 or Soil777|Soil777.peg.3380 or Soil777|Soil777.peg.3557 or Soil777|Soil777.peg.1200 or Soil777|Soil777.peg.2951

1708. MNXR109435_c
   H+ + O2 + NADPH + 4-Chlorobiphenyl <-> NADP+ + cis-2,3-Dihydro-2,3-dihydroxy-4'-chlorobiphenyl  (cytosol)
   Genes: Soil777|Soil777.peg.3051 or Soil777|Soil777.peg.3053 or Soil777|Soil777.peg.3052

1709. MNXR139578_c
   2 H+ + 2,4,6-trinitrotoluene + 2 NADPH <-> 4-hydroxylamino-2,6-dinitrotoluene + H2O + 2 NADP+  (cytosol)
   Genes: Soil777|Soil777.peg.1595 or Soil777|Soil777.peg.736

1710. MNXR139579_c
   2 H+ + 2 NADH + 2,4,6-trinitrotoluene <-> 4-hydroxylamino-2,6-dinitrotoluene + H2O + 2 NAD+  (cytosol)
   Genes: Soil777|Soil777.peg.3628 or Soil777|Soil777.peg.2397

1711. MNXR112588_c
   H+ + NADH + trichloroethene + H2O + O2 -> 6 Chloride + Glyoxylate + NAD+  (cytosol)
   Genes: Soil777|Soil777.peg.3055

1712. MNXR132760_c
   xylitol + NAD+ <-> H+ + NADH + D-Xylose  (cytosol)
   Genes: Soil777|Soil777.peg.3418 or Soil777|Soil777.peg.2965

1713. MNXR113736_c
   dihomocitrate <-> (-)threo-iso(homo)2citrate  (cytosol)
   Genes: Soil777|Soil777.peg.334

1714. MNXR96661_c
   H2O + cis-(Homo)2-aconitate <-> (-)threo-iso(homo)2citrate  (cytosol)
   Genes: Soil777|Soil777.peg.334

1715. MNXR104018_c
   dihomocitrate <-> H2O + cis-(Homo)2-aconitate  (cytosol)
   Genes: Soil777|Soil777.peg.334

1716. MNXR113737_c
   trihomocitrate <-> (-)threo-iso(homo)3citrate  (cytosol)
   Genes: Soil777|Soil777.peg.334

1717. MNXR113738_c
   H2O + cis-(Homo)3-aconitate <-> (-)threo-iso(homo)3citrate  (cytosol)
   Genes: Soil777|Soil777.peg.3238

1718. MNXR104019_c
   trihomocitrate <-> H2O + cis-(Homo)3-aconitate  (cytosol)
   Genes: Soil777|Soil777.peg.1509

1719. MNXR121181_c
   (8S)-3',8-Cyclo-7,8-dihydroguanosine 5'-triphosphate + H2O <-> Diphosphate + cyclic pyranopterin monophosphate hydrate  (cytosol)
   Genes: Soil777|Soil777.peg.3559

1720. R11620_c
   O2 + D-Sorbitol -> Hydrogen peroxide + alpha-D-glucopyranose  (cytosol)
   Genes: Soil777|Soil777.peg.3902

1721. R12059_c
   ATP + Pyridinium-3,5-biscarboxylic acid mononucleotide <-> Diphosphate + 5-Carboxy-1-(5-O-phospho-beta-D-ribofuranosyl)pyridin-1-ium-3-carbonyl adenylate  (cytosol)
   Genes: Soil777|Soil777.peg.1069

1722. MNXR95023_c
   4-Hydroxy-L-threonine + ATP -> H+ + ADP + O-Phospho-4-hydroxy-L-threonine  (cytosol)
   Genes: Soil777|Soil777.peg.3085

1723. MNXR95024_c
   H2O + O-Phospho-4-hydroxy-L-threonine -> 4-Hydroxy-L-threonine + Phosphate  (cytosol)

1724. MNXR138046_c
   D-Mannose + ATP -> H+ + ADP + D-Mannose 6-phosphate  (cytosol)

1725. MNXR138622_c
   H2O + D-Mannose 6-phosphate -> D-Mannose + Phosphate  (cytosol)
   Genes: Soil777|Soil777.peg.1145

1726. MNXR102438_c
   O2 + Pyridoxine 5'-phosphate -> Pyridoxal 5'-phosphate + Hydrogen peroxide  (cytosol)
   Genes: Soil777|Soil777.peg.2685 or Soil777|Soil777.peg.3245

1727. MNXR102440_c
   H2O + Pyridoxine 5'-phosphate -> Pyridoxine + Phosphate  (cytosol)
   Genes: Soil777|Soil777.peg.2685 or Soil777|Soil777.peg.3245

1728. MNXR103362_c
   ATP + Pyridoxine -> H+ + Pyridoxine 5'-phosphate + ADP  (cytosol)
   Genes: Soil777|Soil777.peg.1668

1729. MNXR103363_c
   O2 + Pyridoxine -> Hydrogen peroxide + Pyridoxal  (cytosol)
   Genes: Soil777|Soil777.peg.1003 or Soil777|Soil777.peg.120 or Soil777|Soil777.peg.2104 or Soil777|Soil777.peg.2105

1730. MNXR103444_c
   NADH + 2 Rubredoxin oxidized -> H+ + 2 Rubredoxin reduced + NAD+  (cytosol)

1731. MNXR104082_c
   4 H+ + 4 Rubredoxin reduced + O2 -> 4 Rubredoxin oxidized + 2 H2O  (cytosol)
   Genes: (Soil777|Soil777.peg.2700 and Soil777|Soil777.peg.2702) or (Soil777|Soil777.peg.2700 and Soil777|Soil777.peg.2702 and Soil777|Soil777.peg.2703) or (Soil777|Soil777.peg.2229 and Soil777|Soil777.peg.2700 and Soil777|Soil777.peg.2702 and Soil777|Soil777.peg.2703)

1732. MNXR109255_c
   2 H+ + NADH + 2E Tetradecenoyl acp -> Myristoyl ACP + NAD+  (cytosol)
   Genes: Soil777|Soil777.peg.1937 or Soil777|Soil777.peg.2863 or Soil777|Soil777.peg.2864

1733. MNXR109256_c
   NADP+ + 2 Myristoyl ACP <-> H+ + 2E Tetradecenoyl acp + NADPH  (cytosol)
   Genes: Soil777|Soil777.peg.804 or Soil777|Soil777.peg.2188 or Soil777|Soil777.peg.1973

1734. MNXR120311_c
   H2O + Pupylated protein -> Pup-C-terminal-L-glutamate + 2 a [protein]-L-lysine  (cytosol)
   Genes: Soil777|Soil777.peg.2965 or Soil777|Soil777.peg.3418

1735. MNXR120310_c
   Pup-C-terminal-L-glutamate + 2 a [protein]-L-lysine + ATP -> H+ + ADP + Phosphate + Pupylated protein  (cytosol)
   Genes: Soil777|Soil777.peg.2965 or Soil777|Soil777.peg.3418

1736. MNXR107197_c
   testosterone + NAD+ <-> H+ + NADH + androst-4-ene-3,17-dione  (cytosol)
   Genes: Soil777|Soil777.peg.2324

1737. MNXR107199_c
   H+ + androst-4-ene-3,17-dione + NADPH -> testosterone + NADP+  (cytosol)
   Genes: Soil777|Soil777.peg.2799